Cardiolipin Biosynthesis CL(14:0/15:1(11Z)/15:1(9Z)/16:1(9Z)) (PW008804)

Organism: Saccharomyces cerevisiae S288C
Source: YMDB

Reactions of these enzymes among the pathway's metabolites
1. PA(14:0/15:1(11Z)) + Hydrogen Ion + Cytidine triphosphate => Pyrophosphate + CDP-DG(14:0/15:1(11Z)); enzyme: Phosphatidate cytidylyltransferase (CDS1), Phosphatidate cytidylyltransferase, mitochondrial (TAM41)
2. CDP-DG(14:0/15:1(11Z)) + Glycerol 3-phosphate => PGP(16:0/16:0) + Hydrogen Ion + Cytidine monophosphate; enzyme: CDP-diacylglycerol--glycerol-3-phosphate 3-phosphatidyltransferase (PGS1)
3. PGP(16:0/16:0) + water => phosphate + PG(16:0/16:0); enzyme: Phosphatidylglycerophosphatase GEP4, mitochondrial (GEP4)
4. PG(16:0/16:0) + CDP-DG(15:1(9Z)/16:1(9Z)) => Cytidine monophosphate + Hydrogen Ion + CL(14:0/15:1(11Z)/15:1(9Z)/16:1(9Z)); enzyme: Cardiolipin synthase (CRD1)
5. CL(14:0/15:1(11Z)/15:1(9Z)/16:1(9Z)) => 1-MLCL(0:0/16:0/16:0/16:0); enzyme: Cld1p (N1P9W4)
6. 2-MLCL(16:0/16:0/16:0/0:0) => CL(14:0/15:1(11Z)/15:1(9Z)/16:1(9Z)); enzyme: Taz1p (N1NWI7)

Proteins
Probable 1-acyl-sn-glycerol-3-phosphate acyltransferase (SLC1, YDL052C, P33333); Glycerol-3-phosphate O-acyltransferase 1 (GPT1, YBL011W, P32784); Glycerol-3-phosphate O-acyltransferase 2 (GPT2, YKR067W, P36148); Lysophospholipid acyltransferase (ALE1, YOR175C, Q08548); CDP-diacylglycerol--glycerol-3-phosphate 3-phosphatidyltransferase (PGS1, YCL004W, P25578); Phosphatidate cytidylyltransferase (CDS1, YBR029C, P38221); Cardiolipin synthase (CRD1, YDL142C, Q07560); Lipase 5 (TGL5, YOR081C, Q12043); Lipase 4 (TGL4, YKR089C, P36165); Phosphatidylglycerophosphatase GEP4, mitochondrial (GEP4, YHR100C, P38812); Taz1p (N1NWI7); Cld1p (N1P9W4); Mitochondrial distribution and morphology protein 35 (MDM35, YKL053C-A, O60200); Mitochondrial distribution and morphology protein 10 (MDM10, YAL010C, P18409); Maintenance of mitochondrial morphology protein 1 (MMM1, YLL006W, P41800); Mitochondrial distribution and morphology protein 34 (MDM34, YGL219C, P53083); Phosphatidate cytidylyltransferase, mitochondrial (TAM41, YGR046W, P53230); Protein UPS1, mitochondrial (UPS1, YLR193C, Q05776); Lysophosphatidic acid:oleoyl-CoA acyltransferase 1 (LOA1, YPR139C, Q06508); Mitochondrial distribution and morphology protein 12 (MDM12, YOL009C, Q92328)

Metabolites
Coenzyme A; Glycerol 3-phosphate; Pyrophosphate; LPA(16:0/0:0); Cytidine triphosphate; Palmityl-CoA; Dihydroxyacetone phosphate; Cytidine monophosphate; NADPH; NADP; hexadec-2-enoyl-CoA; palmitoyl-CoA; hydron; water; phosphate; PA(16:0/16:1(9Z)); CL(14:0/15:1(11Z)/15:1(9Z)/16:1(9Z)); 1-MLCL(0:0/16:0/16:0/16:0); 2-MLCL(16:0/16:0/16:0/0:0); CDP-DG(14:0/15:1(11Z)); CDP-DG(15:1(9Z)/16:1(9Z)); PA(14:0/15:1(11Z)); PGP(16:0/16:0); PG(16:0/16:0); Glycerone phosphate